One subsystem of Path2Models BMID000000140876, a genome-scale metabolic model of Amycolatopsis mediterranei S699: 20 reactions and 30 genes.
The model assigns no subsystems; reactions are grouped by the KEGG pathway of their KEGG reaction, so a group may be only a fragment of its pathway. Arrows are two-way because the pipeline did not curate directions.

- H2O + 5,6-dihydrouracil <=> H(+) + N-carbamoyl-beta-alaninate in the intracellular. 5,6-Dihydrouracil amidohydrolase (EC 3.5.2.2), encoded by hydA [RAM_34095].
- H(+) + 2 pyruvate <=> CO(2) + 2-acetyllactate in the intracellular. pyruvate:pyruvate acetaldehydetransferase (decarboxylating) (EC 2.2.1.6, 4.1.3.18), encoded by RAM_RS01725 [RAM_01730] or RAM_RS08500 [RAM_08560] or ilvN [RAM_08565] or RAM_RS13210 [RAM_13320] or RAM_RS15205 [RAM_15345] or RAM_RS22945 [RAM_23275] or RAM_RS39585 [RAM_40400] or RAM_RS39705 [RAM_40515].
- H(+) + 2-acetyllactate + NADPH <=> NADP(+) + 2,3-dihydroxy-3-methylbutanoate in the intracellular. 2,3-Dihydroxy-3-methylbutanoate:NADP+ oxidoreductase (isomerizing) (EC 1.1.1.86), encoded by ilvC [RAM_08570].
- 2,3-dihydroxy-3-methylbutanoate <=> H2O + 3-methyl-2-oxobutanoate in the intracellular. 2,3-Dihydroxy-3-methylbutanoate hydro-lyase (EC 4.2.1.9), encoded by ilvD [RAM_08550] or RAM_RS26095 [RAM_26485] or araD [RAM_35880] or ilvD [RAM_38555].
- 3-methyl-2-oxobutanoate + L-glutamate <=> L-valine zwitterion + 2-oxoglutarate in the intracellular. L-Valine:2-oxoglutarate aminotransferase (EC 2.6.1.42, 2.6.1.6), encoded by RAM_RS11020 [RAM_11100] or RAM_RS23850 [RAM_24205] or RAM_RS35005 [RAM_35720].
- (6R)-5,10-methylenetetrahydrofolate + H2O + 3-methyl-2-oxobutanoate <=> (6S)-5,6,7,8-tetrahydrofolate + 2-dehydropantoate in the intracellular. 5,10-Methylenetetrahydrofolate:3-methyl-2-oxobutanoate hydroxymethyltransferase (EC 2.1.2.11), encoded by panB [RAM_06135].
- H(+) + NADPH + 2-dehydropantoate <=> NADP(+) + (R)-pantoate in the intracellular. (R)-Pantoate:NADP+ 2-oxidoreductase (EC 1.1.1.169), encoded by RAM_RS22970 [RAM_23300] or RAM_RS32370 [RAM_33010] or RAM_RS36595 [RAM_37340].
- H(+) + diphosphate(3-) + AMP + (R)-pantothenate <=> beta-alanine zwitterion + ATP + (R)-pantoate in the intracellular. (R)-Pantoate:beta-alanine ligase (AMP-forming) (EC 6.3.2.1), encoded by panC [RAM_44835].
- H(+) + L-aspartate(1-) <=> CO(2) + beta-alanine zwitterion in the intracellular. L-aspartate 1-carboxy-lyase (beta-alanine-forming) (EC 4.1.1.11, 4.1.1.15), encoded by gad [RAM_45505] or panD [RAM_25625] or panD [RAM_44830].
- H2O + (R)-pantothenate <=> beta-alanine zwitterion + (R)-pantoate in the intracellular. Pantothenate amidohydrolase (EC 3.5.1.22), encoded by panC [RAM_44835].
- H(+) + N-[(R)-4-phosphonatopantothenoyl]-L-cysteinate <=> CO(2) + D-pantetheine 4'-phosphate in the intracellular. N-[(R)-4'-Phosphopantothenoyl]-L-cysteine carboxy-lyase (EC 4.1.1.36), encoded by coaBC [RAM_14015].
- H(+) + D-pantetheine 4'-phosphate + ADP <=> pantetheine + ATP in the intracellular. ATP:pantothenate 4'-phosphotransferase (EC 2.7.1.33, 2.7.1.34), encoded by coaA [RAM_00910] or RAM_RS43985 [RAM_44825].
- H(+) + ATP + D-pantetheine 4'-phosphate <=> diphosphate(3-) + 3'-dephospho-CoA(2-) in the intracellular. ATP:pantetheine-4'-phosphate adenylyltransferase (EC 2.7.7.3), encoded by coaD [RAM_09080].
- H(+) + CoA + ADP <=> ATP + 3'-dephospho-CoA(2-) in the intracellular. ATP:dephospho-CoA 3'-phosphotransferase (EC 2.7.1.24), encoded by coaE [RAM_31380].
- H2O + 3'-dephospho-CoA(2-) <=> 2 H(+) + AMP + D-pantetheine 4'-phosphate in the intracellular. Dephospho-CoA nucleotidohydrolase (EC 3.6.1.9), encoded by coaD [RAM_09080].
- H(+) + diphosphate(3-) + AMP + N-[(R)-4-phosphonatopantothenoyl]-L-cysteinate <=> ATP + (R)-4'-phosphopantothenate + L-cysteine zwitterion in the intracellular. (R)-4'-Phosphopantothenate:L-cysteine ligase (EC 6.3.2.5), encoded by coaBC [RAM_14015].
- (R)-4'-phosphopantothenate + L-cysteine zwitterion + CTP(3-) <=> H(+) + diphosphate(3-) + CMP + N-[(R)-4-phosphonatopantothenoyl]-L-cysteinate in the intracellular. (R)-4'-Phosphopantothenate:L-cysteine ligase (EC 6.3.2.5), encoded by coaBC [RAM_14015].
- H(+) + N-[(R)-4-phosphonatopantothenoyl]-L-cysteinate + ADP <=> ATP + N-[(R)-pantothenoyl]-L-cysteinate in the intracellular. ATP:pantothenate 4'-phosphotransferase (EC 2.7.1.33), encoded by coaA [RAM_00910] or RAM_RS43985 [RAM_44825].
- H(+) + (R)-4'-phosphopantothenate + ADP <=> ATP + (R)-pantothenate in the intracellular. ATP:pantothenate 4'-phosphotransferase (EC 2.7.1.33), encoded by coaA [RAM_00910] or RAM_RS43985 [RAM_44825].
- CoA + apo-[acyl-carrier protein] <=> adenosine 3',5'-bisphosphate + holo-[acyl-carrier protein] in the intracellular. CoA:apo-[acyl-carrier-protein] pantetheinephosphotransferase (EC 2.7.8.-, 2.7.8.7), encoded by RAM_RS18230 [RAM_18430] or RAM_RS42315 [RAM_43145].

Genes: hydA, RAM_RS11020, RAM_RS23850, RAM_RS35005, ilvD, RAM_RS26095, araD, RAM_RS01725, RAM_RS08500, ilvN, RAM_RS13210, RAM_RS15205, RAM_RS22945, RAM_RS39585, RAM_RS39705, panC, gad, panD, coaE, RAM_RS18230, RAM_RS42315, coaA, RAM_RS43985, coaBC, RAM_RS22970, RAM_RS32370, RAM_RS36595, panB, ilvC, coaD

Subsystem: Pantothenate and CoA biosynthesis